Glycolysis/gluconeogenesis in Streptococcus pneumoniae GA08780
Subsystem of AGORA2 Streptococcus pneumoniae GA08780, a genome-scale metabolic model of Streptococcus pneumoniae GA08780, version 2.01. It holds 30 reactions and 28 genes.

1. 6-phospho-beta-glucosidase, EC 3.2.1.86
   H2O + Salicin 6-phosphate → 2-(Hydroxymethyl)phenol + D-Glucose 6-phosphate  (cytosol)
   Genes: SPAR17_RS06735 or SPAR17_RS06070

2. alpha-D-Glucose 6-phosphate ketol-isomerase, EC 5.3.1.9
   D-Glucose 6-phosphate ⇌ beta-D-glucose 6-phosphate  (cytosol)
   Genes: SPAR17_RS13420

3. beta-D-Glucose 6-phosphate ketol-isomerase, EC 5.3.1.9
   beta-D-glucose 6-phosphate ⇌ D-Fructose 6-phosphate  (cytosol)
   Genes: SPAR17_RS13420

4. Phosphofructokinase, EC 2.7.1.11
   ATP + D-Fructose 6-phosphate → ADP + D-Fructose 1,6-bisphosphate + H+  (cytosol)
   Genes: 760758.3.852_22.peg

5. Fructose-Bisphosphate Aldolase, EC 4.1.2.13
   D-Fructose 1,6-bisphosphate ⇌ Dihydroxyacetone phosphate + Glyceraldehyde 3-phosphate  (cytosol)
   Genes: 760758.3.569_5.peg

6. Triose-Phosphate Isomerase, EC 5.3.1.1
   Dihydroxyacetone phosphate ⇌ Glyceraldehyde 3-phosphate  (cytosol)
   Genes: 760758.3.1554_45.peg

7. glyceraldehyde-3-phosphate dehydrogenase (NADP+) irreversible
   Glyceraldehyde 3-phosphate + H2O + NADP+ → 3-Phospho-D-glycerate + 2 H+ + NADPH  (cytosol)
   Genes: SPAR17_RS08715

8. Phosphoglycerate Kinase, EC 2.7.2.3
   3-Phospho-D-glycerate + ATP ⇌ 3-Phospho-D-glyceroyl phosphate + ADP  (cytosol)
   Genes: 760758.3.470_30.peg

9. Glyceraldehyde-3-Phosphate Dehydrogenase, EC 1.2.1.12, 1.2.1.59
   Glyceraldehyde 3-phosphate + NAD+ + phosphate ⇌ 3-Phospho-D-glyceroyl phosphate + H+ + NADH  (cytosol)

10. D-Glyceraldehyde-3-phosphate:NADP+ oxidoreductase(phosphorylating), EC 1.2.1.13, 1.2.1.59
   Glyceraldehyde 3-phosphate + NADP+ + phosphate ⇌ 3-Phospho-D-glyceroyl phosphate + H+ + NADPH  (cytosol)
   Genes: 760758.3.1103_12.peg

11. Phosphoglycerate Mutase, EC 5.4.2.1, 5.4.2.11, 5.4.2.12
   D-Glycerate 2-phosphate ⇌ 3-Phospho-D-glycerate  (cytosol)
   Genes: 760758.3.1617_33.peg

12. Glucose-6-Phosphate Isomerase, EC 5.3.1.9
   D-Glucose 6-phosphate ⇌ D-Fructose 6-phosphate  (cytosol)
   Genes: 760758.3.2023_27.peg

13. Phosphoglucomutase, EC 5.4.2.2, 5.4.2.5, 5.4.2.8
   D-Glucose 1-phosphate ⇌ D-Glucose 6-phosphate  (cytosol)
   Genes: SPAR17_RS10225

14. Salicin 6 phosphate glucohydrolase, EC 3.2.1.86
   H2O + Salicin 6-phosphate → 2-(Hydroxymethyl)phenol + beta-D-glucose 6-phosphate  (cytosol)
   Genes: SPAR17_RS06735 or SPAR17_RS06070

15. Arbutin 6-phosphate glucohydrolase, EC 3.2.1.86
   Arbutin 6-phosphate + H2O → D-Glucose 6-phosphate + Hydroquinone  (cytosol)
   Genes: SPAR17_RS06735 or SPAR17_RS06070

16. Arbutin 6-phosphate glucohydrolase, EC 3.2.1.86
   Arbutin 6-phosphate + H2O → beta-D-glucose 6-phosphate + Hydroquinone  (cytosol)
   Genes: SPAR17_RS06070 or SPAR17_RS06735

17. Acetyl Coenzyme A Synthetase, EC 6.2.1.1
   Acetate + ATP + CoA → Acetyl-CoA + AMP + Diphosphate  (cytosol)

18. pyruvate dehydrogenase (dihydrolipoamide) reversible, EC 2.3.1.12
   S-Acetyldihydrolipoamide + CoA ⇌ Acetyl-CoA + dihydrolipoamide  (cytosol)
   Genes: SPAR17_RS08825

19. pyruvate dehydrogenase (dihydrolipoamide dehydrogenase), EC 1.8.1.4
   dihydrolipoamide + NAD+ → H+ + lipoamide + NADH  (cytosol)
   Genes: SPAR17_RS08820 or SPAR17_RS10900

20. alcohol dehydrogenase (ethanol), EC 1.1.1.1, 1.1.1.71
   Ethanol + NAD+ ⇌ Acetaldehyde + H+ + NADH  (cytosol)
   Genes: SPAR17_RS13100 or SPAR17_RS12075 or SPAR17_RS04815

21. 6-phospho-beta-glucosidase, EC 3.2.1.86
   6-Phospho-beta-D-glucosyl-(1,4)-D-glucose + H2O → D-Glucose 6-phosphate + D-glucose  (cytosol)
   Genes: SPAR17_RS06735 or SPAR17_RS06070

22. aldose 1-epimerase (glucose), reversible, EC 5.1.3.3
   beta D-glucose ⇌ D-glucose  (cytosol)
   Genes: SPAR17_RS03730

23. Hexokinase (D-Glucose:ATP), EC 2.7.1.1, 2.7.1.2
   ATP + D-glucose → ADP + D-Glucose 6-phosphate + H+  (cytosol)
   Genes: SPAR17_RS06460

24. Enolase, EC 4.2.1.11
   D-Glycerate 2-phosphate ⇌ H2O + Phosphoenolpyruvate  (cytosol)
   Genes: 760758.3.1112_3.peg

25. Pyruvate Kinase, EC 2.7.1.40
   ADP + H+ + Phosphoenolpyruvate → ATP + Pyruvate  (cytosol)
   Genes: 760758.3.853_36.peg

26. L-Lactate Dehydrogenase, EC 1.1.1.27
   L-lactate + NAD+ ⇌ H+ + NADH + Pyruvate  (cytosol)
   Genes: SPAR17_RS09065

27. fructose-1-phosphate kinase, EC 2.7.1.56
   ATP + D-Fructose 1-phosphate → ADP + D-Fructose 1,6-bisphosphate + H+  (cytosol)
   Genes: SPAR17_RS08940 and SPAR17_RS07430

28. glucose-1-phosphate adenylyltransferase, EC 2.7.7.27
   ATP + D-Glucose 1-phosphate + H+ → ADP alpha-D-glucoside(2-) + Diphosphate  (cytosol)
   Genes: SPAR17_RS08725 and SPAR17_RS08730

29. ATPD-glucose 6-phosphotransferase, EC 2.7.1.1
   ATP + beta D-glucose → ADP + beta-D-glucose 6-phosphate + H+  (cytosol)
   Genes: SPAR17_RS06460

30. Phosphofructokinase, EC 2.7.1.11
   ATP + D-Tagatose 6-phosphate → ADP + H+ + D-Tagatose 1,6-biphosphate  (cytosol)
   Genes: (SPAR17_RS08940 and SPAR17_RS07430) or SPAR17_RS07530

Genes: SPAR17_RS06735, SPAR17_RS06070, SPAR17_RS13100, SPAR17_RS12075, SPAR17_RS04815, SPAR17_RS08715, 760758.3.1112_3.peg, 760758.3.569_5.peg, SPAR17_RS08940, SPAR17_RS07430, SPAR17_RS13420, SPAR17_RS03730, 760758.3.1103_12.peg, SPAR17_RS08725, SPAR17_RS08730, SPAR17_RS06460, SPAR17_RS09065, SPAR17_RS08825, SPAR17_RS08820, SPAR17_RS10900, 760758.3.852_22.peg, SPAR17_RS07530, 760758.3.2023_27.peg, 760758.3.470_30.peg, 760758.3.1617_33.peg, SPAR17_RS10225, 760758.3.853_36.peg, 760758.3.1554_45.peg